SRR9220655.asm1 (Gibbons-Lab/2021_microbiome_course_data): Transport, ABC system
Organism: an organism or community that the file does not name
4 reactions and 4 genes.
The model file names no subsystems; reactions are grouped by the subsystem or pathway that their identifiers have in BiGG, VMH, KEGG or MetaCyc, so a group may be only a fragment of its pathway.

1. GABA transport via ABC system  periplasm
   4-Aminobutanoate [periplasm] + ATP [cytosol] + H2O [cytosol] => 4-Aminobutanoate [cytosol] + ADP [cytosol] + H+ [cytosol] + Phosphate [cytosol]
   Genes: k141_32_68

2. D amino valeric acid transport via ABC system  periplasm
   5-Aminopentanoate [periplasm] + ATP [cytosol] + H2O [cytosol] => 5-Aminopentanoate [cytosol] + ADP [cytosol] + H+ [cytosol] + Phosphate [cytosol]
   Genes: k141_19_16

3. Phenylacetaldehyde transport via ABC system  periplasm
   ATP [cytosol] + H2O [cytosol] + Phenylacetaldehyde [periplasm] => ADP [cytosol] + H+ [cytosol] + Phenylacetaldehyde [cytosol] + Phosphate [cytosol]
   Genes: k141_3_156

4. Urea transport via ABC system (periplasm)
   ATP [cytosol] + H2O [cytosol] + Urea [periplasm] => ADP [cytosol] + H+ [cytosol] + Phosphate [cytosol] + Urea [cytosol]
   Genes: k141_32_26